Organism: Homo sapiens
Category: Metabolite Pathway / Metabolic

## Summary
A triglyceride (TG, triacylglycerol, TAG, or triacylglyceride) is an ester derived from glycerol and three fatty acids. Triglycerides are the main constituents of body fat in humans and other animals, as well as vegetable fat. They are also present in the blood to enable the bidirectional transference of adipose fat and blood glucose from the liver, and are a major component of human skin oils. (Wikipedia) De novo biosynthesis of triglycerides is also known as the phosphatidic acid pathway, and it is mainly associated with the liver and adipose tissue. All membrane-localized enzymes are coloured dark green in the image. First, dihydroxyacetone phosphate (or glycerone phosphate) from glycolysis is used by the cytosolic enzyme glycerol-3-phosphate dehydrogenase [NAD(+)] to synthesize sn-glycerol 3-phosphate. Second, the mitochondrial outer membrane enzyme glycerol-3-phosphate acyltransferase esterifies an acyl-group to the sn-1 position of sn-glycerol 3-phosphate to form 1-acyl-sn-glycerol 3-phosphate (lysophosphatidic acid or LPA). The next three steps are localized to the endoplasmic reticulum membrane. The enzyme 1-acyl-sn-glycerol-3-phosphate acyltransferase converts LPA into phosphatidic acid (1,2-diacyl-sn-glycerol 3-phosphate) by esterifying an acyl-group to the sn-2 position of the glycerol backbone. Next, magnesium-dependent phosphatidate phosphatase catalyzes the conversion of phosphatidic acid into diacylglycerol. Last, the enzyme diacylglycerol O-acyltransferase synthesizes triacylglycerol from diacylglycerol and a fatty acyl-CoA.

## Proteins
Glycerol-3-phosphate acyltransferase 1, mitochondrial (GPAM, Q9HCL2); Glycerol-3-phosphate dehydrogenase [NAD(+)], cytoplasmic (GPD1, P21695); 1-acyl-sn-glycerol-3-phosphate acyltransferase alpha (AGPAT1, Q99943); Diacylglycerol O-acyltransferase 1 (DGAT1, O75907); Phosphatidate phosphatase LPIN1 (LPIN1, Q14693)

## Metabolites
Coenzyme A; DG(14:1(9Z)/22:5(4Z,7Z,10Z,13Z,16Z)/0:0); Dihydroxyacetone phosphate; Glycerol 3-phosphate; Hydrogen Ion; LPA(14:1(9Z)/0:0); Linoleoyl-CoA; Myristoleoyl-CoA; NAD; NADH; Osbondoyl-CoA; PA(14:1(9Z)/22:5(4Z,7Z,10Z,13Z,16Z)); Phosphate; TG(14:1(9Z)/22:5(4Z,7Z,10Z,13Z,16Z)/18:2(9Z,12Z)); Water

## Reactions and transport
1. NADH + Dihydroxyacetone phosphate + Hydrogen Ion => NAD + Glycerol 3-phosphate; catalyst: Glycerol-3-phosphate dehydrogenase [NAD(+)], cytoplasmic (GPD1)
2. Myristoleoyl-CoA + Glycerol 3-phosphate => Coenzyme A + LPA(14:1(9Z)/0:0); catalyst: Glycerol-3-phosphate acyltransferase 1, mitochondrial (GPAM)
3. Osbondoyl-CoA + LPA(14:1(9Z)/0:0) => Coenzyme A + PA(14:1(9Z)/22:5(4Z,7Z,10Z,13Z,16Z)); catalyst: 1-acyl-sn-glycerol-3-phosphate acyltransferase alpha (AGPAT1)
4. Water + PA(14:1(9Z)/22:5(4Z,7Z,10Z,13Z,16Z)) => DG(14:1(9Z)/22:5(4Z,7Z,10Z,13Z,16Z)/0:0) + Phosphate; catalyst: Phosphatidate phosphatase LPIN1 (LPIN1)
5. Linoleoyl-CoA + DG(14:1(9Z)/22:5(4Z,7Z,10Z,13Z,16Z)/0:0) => TG(14:1(9Z)/22:5(4Z,7Z,10Z,13Z,16Z)/18:2(9Z,12Z)) + Coenzyme A; catalyst: Diacylglycerol O-acyltransferase 1 (DGAT1)

## Linked pathways
Glycolysis via Dihydroxyacetone phosphate

## References
PMID 18238778, PMID 21873652, PMID 16214399, PMID 8944226, PMID 24549054, PMID 7772607, PMID 14702039, PMID 17974005

Pathway: De Novo Triacylglycerol Biosynthesis TG(14:1(9Z)/22:5(4Z,7Z,10Z,13Z,16Z)/18:2(9Z,12Z)) (SMP0021048, PW021923)